One subsystem of BiGGr 1441627_14, a genome-scale metabolic model of Escherichia coli str. Sanji (genome 1441627.14): 18 reactions and 32 genes.
The model file names no subsystems; reactions are grouped by the subsystem or pathway that their identifiers have in BiGG, VMH, KEGG or MetaCyc, so a group may be only a fragment of its pathway.

- D-glucopyranose 1-phosphate(2-) + H2O => D-glucopyranose + phosphate in the cytosol. Glucose-1-phosphatase (EC 3.1.3.10), encoded by CNLHDLOB_02356 or CNLHDLOB_04014 or CNLHDLOB_03827.
- ATP(4-) + D-glucopyranose => ADP(3-) + D-glucopyranose 6-phosphate(2-) + hydron in the cytosol. hexokinase (D-glucose:ATP) (EC 2.7.1.1, 2.7.1.2), encoded by CNLHDLOB_02439.
- ADP(3-) + hydron + phosphonatoenolpyruvate => ATP(4-) + pyruvate in the cytosol. pyruvate kinase (EC 2.7.1.40), encoded by CNLHDLOB_01903 or CNLHDLOB_01724.
- ATP(4-) + D-glucopyranose 1-phosphate(2-) + hydron => ADP alpha-D-glucoside(2-) + diphosphate(3-) in the cytosol. glucose-1-phosphate adenylyltransferase (EC 2.7.7.27), encoded by CNLHDLOB_03550.
- ATP(4-) + H2O + pyruvate => adenosine 5'-monophosphate(2-) + 2 hydron + phosphonatoenolpyruvate + phosphate in the cytosol. phosphoenolpyruvate synthase (EC 2.7.9.2), encoded by CNLHDLOB_01750.
- glyceraldehyde 3-phosphate(2-) + NAD(1-) + phosphate <=> 3-phosphonato-D-glyceroyl phosphate(4-) + hydron + NADH(2-) in the cytosol. glyceraldehyde-3-phosphate dehydrogenase (EC 1.2.1.12, 1.2.1.59), encoded by CNLHDLOB_01827 or CNLHDLOB_01494.
- 3-phosphonato-D-glycerate(3-) + ATP(4-) <=> 3-phosphonato-D-glyceroyl phosphate(4-) + ADP(3-) in the cytosol. phosphoglycerate kinase (EC 2.7.2.3), encoded by CNLHDLOB_02963.
- 2-phosphonato-D-glycerate(3-) <=> H2O + phosphonatoenolpyruvate in the cytosol. enolase (EC 4.2.1.11), encoded by CNLHDLOB_02794.
- ATP(4-) + beta-D-fructofuranose 6-phosphate(2-) => ADP(3-) + beta-D-fructofuranose 1,6-bisphosphate(4-) + hydron in the cytosol. phosphofructokinase (EC 2.7.1.11), encoded by CNLHDLOB_04098 or CNLHDLOB_01771.
- beta-D-fructofuranose 1,6-bisphosphate(4-) + H2O => beta-D-fructofuranose 6-phosphate(2-) + phosphate in the cytosol. fructose-bisphosphatase (EC 3.1.3.11), encoded by CNLHDLOB_04504 or CNLHDLOB_04107 or CNLHDLOB_02967 or CNLHDLOB_03827.
- D-glucopyranose 6-phosphate(2-) <=> beta-D-fructofuranose 6-phosphate(2-) in the cytosol. glucose-6-phosphate isomerase (EC 5.3.1.9), encoded by CNLHDLOB_04207.
- beta-D-fructofuranose 6-phosphate(2-) <=> dihydroxyacetone + glyceraldehyde 3-phosphate(2-) in the cytosol. fructose 6-phosphate aldolase (EC 4.1.2), encoded by CNLHDLOB_00887 or CNLHDLOB_04128.
- beta-D-fructofuranose 1,6-bisphosphate(4-) <=> glycerone phosphate(2-) + glyceraldehyde 3-phosphate(2-) in the cytosol. fructose-bisphosphate aldolase (EC 4.1.2.13), encoded by CNLHDLOB_02962 or CNLHDLOB_02153.
- glycerone phosphate(2-) <=> glyceraldehyde 3-phosphate(2-) in the cytosol. triose-phosphate isomerase (EC 5.3.1.1), encoded by CNLHDLOB_04101.
- coenzyme A(4-) + NAD(1-) + pyruvate => acetyl-CoA(4-) + CO2 + NADH(2-) in the cytosol. pyruvate dehydrogenase (EC 1.2.1, 1.2.1.51, 1.2.4.1), encoded by CNLHDLOB_00110 and CNLHDLOB_00111 and CNLHDLOB_00109.
- D-glucopyranose 6-phosphate(2-) + H2O => D-glucopyranose + phosphate in the cytosol. glucose-6-phosphate phosphatase (EC 3.1.3.58, 3.1.3.9), encoded by CNLHDLOB_00884 or CNLHDLOB_03956 or CNLHDLOB_02356.
- D-glucopyranose 1-phosphate(2-) + H2O => D-glucopyranose + phosphate in the periplasm. Glucose-1-phosphatase (EC 3.1.3.10), encoded by CNLHDLOB_01065 or CNLHDLOB_00456.
- 2-phosphonato-D-glycerate(3-) <=> 3-phosphonato-D-glycerate(3-) in the cytosol. phosphoglycerate mutase (EC 5.4.2.1, 5.4.2.11, 5.4.2.12), encoded by CNLHDLOB_00817 or CNLHDLOB_03740.

Genes: CNLHDLOB_04504, CNLHDLOB_04107, CNLHDLOB_02967, CNLHDLOB_03827, CNLHDLOB_03550, CNLHDLOB_01903, CNLHDLOB_01724, CNLHDLOB_02356, CNLHDLOB_04014, CNLHDLOB_02794, CNLHDLOB_02962, CNLHDLOB_02153, CNLHDLOB_01750, CNLHDLOB_04207, CNLHDLOB_02963, CNLHDLOB_00887, CNLHDLOB_04128, CNLHDLOB_01827, CNLHDLOB_01494, CNLHDLOB_02439, CNLHDLOB_00110, CNLHDLOB_00111, CNLHDLOB_00109, CNLHDLOB_00884, CNLHDLOB_03956, CNLHDLOB_01065, CNLHDLOB_00456, CNLHDLOB_04098, CNLHDLOB_01771, CNLHDLOB_00817, CNLHDLOB_03740, CNLHDLOB_04101

Subsystem: Glycolysis / Gluconeogenesis